sucrose degradation IV (sucrose phosphorylase) in Thomasclavelia ramosa DSM 1402
Subsystem of Generated by homology with MetaCyc database (JunGeng/Microbiota-D3), a genome-scale metabolic model of Thomasclavelia ramosa DSM 1402. It holds 3 reactions and 3 genes.

1. fructokinase;ATP:D-fructose 6-phosphotransferase;manno(fructo)kinase, EC 2.7.1.4
   ATP + beta-D-fructofuranose => ADP + beta-D-fructofuranose 6-phosphate + H+  (system)
   Genes: I6I62_RS09595 [WP_003534857.1]

2. phosphohexose isomerase;phosphoglucose isomerase;glucose-6-phosphate isomerase;Glucose-6-phosphate isomerase;glucose 6-phosphate isomerase, EC 5.3.1.9
   D-glucose-6-phosphate <=> beta-D-fructofuranose 6-phosphate  (system)
   Genes: I6I62_RS06570 [WP_003538054.1]

3. phosphoglucomutase;alpha-phosphoglucomutase, EC 5.4.2.2
   alpha-D-glucopyranose 1-phosphate <=> D-glucose-6-phosphate  (system)
   Genes: I6I62_RS01520 [WP_003536249.1]